Lactobacillus plantarum strain NRCC1 (Tjmoutinho/Lactobacillus): Glyoxylate and dicarboxylate metabolism
Organism: Lactiplantibacillus plantarum
7 reactions and 6 genes.
The model file names no subsystems; reactions are grouped by the subsystem or pathway that their identifiers have in BiGG, VMH, KEGG or MetaCyc, so a group may be only a fragment of its pathway.

1. (R)-Glycerate:NAD+ oxidoreductase, EC 1.1.1.60
   NAD + Glycerate <-> NADH + H+ + Tartronate semialdehyde  (cytosol)
   Genes: 1590_._263_._peg_._2062 or 1590_._263_._peg_._2062

2. (R)-Glycerate:NADP+ oxidoreductase, EC 1.1.1.60
   NADP + Glycerate <-> NADPH + H+ + Tartronate semialdehyde  (cytosol)
   Genes: 1590_._263_._peg_._2062 or 1590_._263_._peg_._2062

3. (R,R)-tartrate hydro-lyase (oxaloacetate-forming), EC 4.2.1.32
   Tartrate -> H2O + Oxaloacetate  (cytosol)
   Genes: 1590_._263_._peg_._888 or 1590_._263_._peg_._889

4. Glycolate:NADP+ oxidoreductase, EC 1.1.1.26, 1.1.1.79
   NADP + Glycolate <-> NADPH + Glyoxalate + H+  (cytosol)
   Genes: 1590_._263_._peg_._635 and 1590_._263_._peg_._635

5. Glycolate:NAD+ oxidoreductase, EC 1.1.1.26, 1.1.1.29, 1.1.99.14
   NAD + Glycolate <-> NADH + Glyoxalate + H+  (cytosol)
   Genes: (1590_._263_._peg_._635 and 1590_._263_._peg_._635) or 1590_._263_._peg_._635

6. glycine synthase, EC 1.4.4.2, 1.8.1.4, 2.1.2.10
   NAD + Glycine + Tetrahydrofolate <-> NADH + CO2 + NH3 + 5-10-Methylenetetrahydrofolate  (cytosol)
   Genes: 1590_._263_._peg_._2206

7. hydroxypyruvate carboxy-lyase (glycolaldehyde-forming), EC 4.1.1.40
   H+ + Hydroxypyruvate <-> CO2 + Glycolaldehyde  (cytosol)
   Genes: 1590_._263_._peg_._2327